Pentose and glucuronate interconversions in Cutibacterium acnes HL045PA1
Subsystem of AGORA2 Cutibacterium acnes HL045PA1, a genome-scale metabolic model of Cutibacterium acnes HL045PA1, version 2.01. It holds 18 reactions and 27 genes.

1. D-Arabinonate hydro-lyase
   D-Arabinonate ⇌ 2-Dehydro-3-deoxy-D-xylonate + H2O  (cytosol)
   Genes: WP_002519867.1

2. L-arabinose isomerase, EC 5.3.1.4
   L-arabinose ⇌ L-Ribulose  (cytosol)
   Genes: HMPREF9566_RS07325 or HMPREF9566_RS09540 or HMPREF9566_RS10795

3. GDP-L-galactose phosphorylase
   phosphate + GDP-L-galactose ⇌ D-galactopyranose 1-phosphate + GDP + H+  (cytosol)
   Genes: WP_002517349.1

4. L-Galactono-1,4-lactone:oxygen 3-oxidoreductase
   L-Galactono-1,4-lactone + O2 ⇌ L-ascorbate + Hydrogen peroxide + H+  (cytosol)
   Genes: WP_002519988.1 or WP_002547745.1

5. D-Galactono-1,4-lactone hydroxyacylhydrolase
   gamma-D-Galactonolactone + H2O ⇌ D-Galactonate + H+  (cytosol)
   Genes: WP_002534223.1 or WP_002520081.1

6. ATP:D-galacturonate 1-phosphotransferase
   ATP + D-Galacturonate ⇌ ADP + D-Galacturonate 1-phosphate  (cytosol)
   Genes: WP_002515978.1

7. glucuronate isomerase (D-glucuronate), EC 5.3.1.12
   D-glucuronate ⇌ D-Fructuronate  (cytosol)
   Genes: WP_002519772.1 or HMPREF9566_RS09680

8. Mannonate oxidoreductase, EC 1.1.1.57
   D-Mannonate + NAD+ ⇌ D-Fructuronate + H+ + NADH  (cytosol)
   Genes: HMPREF9566_RS09685

9. glucuronate isomerase (D-galacturonate), EC 5.3.1.12
   D-Galacturonate ⇌ D-Tagaturonate  (cytosol)
   Genes: WP_002519772.1 or HMPREF9566_RS09680

10. D-mannonate hydrolyase, EC 4.2.1.8
   D-Mannonate → 2-Dehydro-3-deoxy-D-gluconate + H2O  (cytosol)
   Genes: HMPREF9566_RS09690 or WP_002519771.1

11. 2-dehydro-3-deoxygluconokinase, EC 2.7.1.178, 2.7.1.45
   2-Dehydro-3-deoxy-D-gluconate + ATP → 2-Dehydro-3-deoxy-D-gluconate 6-phosphate + ADP + H+  (cytosol)
   Genes: HMPREF9566_RS07670

12. L-ribulose-5-phosphate 3-epimerase, EC 5.1.3.22, 5.-.-.-
   L-Ribulose 5-phosphate ⇌ L-Xylulose 5-phosphate  (cytosol)
   Genes: 765068.3.2064_38.peg

13. L-ribulose-phosphate 4-epimerase, EC 5.1.3.4
   L-Ribulose 5-phosphate ⇌ D-xylulose 5-phosphate(2-)  (cytosol)
   Genes: WP_002515754.1 or HMPREF9566_RS09700 or HMPREF9566_RS03435 or WP_002517932.1

14. UDP galactose:undecaprenyl-phosphate galactose phosphotransferase
   Undecaprenyl phosphate + UDP-D-galactose(2-) ⇌ alpha-D-Galactosyl-diphosphoundecaprenol + UMP  (cytosol)
   Genes: HMPREF9566_RS07775

15. UDP-glucose 4,6-hydro-lyase (UDP-4-dehydro-6-deoxy-D-glucose-forming)
   UDPglucose ⇌ H2O + UDP-4-dehydro-6-deoxy-D-glucose  (cytosol)
   Genes: WP_002519771.1 or HMPREF9566_RS09690

16. UDPglucoseNAD+ oxidoreductase, EC 1.1.1.22
   H2O + 2 NAD+ + UDPglucose ⇌ 3 H+ + 2 NADH + UDP-D-glucuronate  (cytosol)
   Genes: WP_032500515.1 or HMPREF9566_RS04750

17. UDPglucuronate 4-epimerase
   UDP-D-glucuronate ⇌ UDPgalacturonate  (cytosol)
   Genes: WP_002513611.1

18. xylose isomerase, EC 5.3.1.5
   aldehydo-D-xylose ⇌ D-xylulose  (cytosol)
   Genes: WP_002516362.1 or HMPREF9566_RS11050

Genes: WP_002519867.1, HMPREF9566_RS07325, HMPREF9566_RS09540, HMPREF9566_RS10795, HMPREF9566_RS07670, WP_002517349.1, WP_002519988.1, WP_002547745.1, WP_002534223.1, WP_002520081.1, WP_002515978.1, WP_002519772.1, HMPREF9566_RS09680, HMPREF9566_RS09685, HMPREF9566_RS09690, WP_002519771.1, 765068.3.2064_38.peg, WP_002515754.1, HMPREF9566_RS09700, HMPREF9566_RS03435, WP_002517932.1, HMPREF9566_RS07775, WP_032500515.1, HMPREF9566_RS04750, WP_002513611.1, WP_002516362.1, HMPREF9566_RS11050